AGORA2 Collinsella aerofaciens ATCC 25986: Phenylalanine metabolism
Organism: Collinsella aerofaciens ATCC 25986
11 reactions and 17 genes.

reaction | equation | compartment | EC | gene rule | PMID
3-deoxy-D-arabino-heptulosonate 7-phosphate synthetase | D-Erythrose 4-phosphate + H2O + Phosphoenolpyruvate → 2-Dehydro-3-deoxy-D-arabino-heptonate 7-phosphate + phosphate | cytosol | 4.1.2.15 | 411903.6.peg.1873 and 411903.6.peg.806 | -
3-dehydroquinate synthase | 2-Dehydro-3-deoxy-D-arabino-heptonate 7-phosphate → 3-Dehydroquinate + phosphate | cytosol | 4.2.3.4 | 411903.6.peg.1871 | -
3-dehydroquinate dehydratase, irreversible | 3-Dehydroquinate → 3-Dehydroshikimate + H2O | cytosol | 4.2.1.10 | 411903.6.peg.1866 | -
shikimate dehydrogenase | 3-Dehydroshikimate + H+ + NADPH ⇌ NADP+ + Shikimate | cytosol | 1.1.1.25 | 411903.6.peg.1867 | -
shikimate kinase | ATP + Shikimate → ADP + H+ + Shikimate 5-phosphate | cytosol | 2.7.1.71 | 411903.6.1867.peg or 411903.6.66_1.peg | -
3-phosphoshikimate 1-carboxyvinyltransferase | Phosphoenolpyruvate + Shikimate 5-phosphate ⇌ 5-O-(1-Carboxyvinyl)-3-phosphoshikimate + phosphate | cytosol | 2.5.1.19 | 411903.6.1870.peg | -
chorismate synthase | 5-O-(1-Carboxyvinyl)-3-phosphoshikimate → chorismate + phosphate | cytosol | 4.2.3.5 | 411903.6.1869_9.peg | -
chorismate mutase | chorismate → Prephenate | cytosol | 5.4.99.5 | 411903.6.1868_10_13.peg | -
L-arogenate:2-oxoglutarate aminotransferase | L-Arogenate + Oxaloacetate ⇌ L-aspartate + Prephenate | cytosol | 2.6.1.57 | 411903.6.1383_21.peg or 411903.6.1476_16_21.peg or 411903.6.1476_16_21.peg or 411903.6.1728_20.peg or 411903.6.314_21.peg or 411903.6.367_21.peg or 411903.6.500_21.peg or 411903.6.945_21.peg | -
prephenate dehydratase | H+ + Prephenate → CO2 + H2O + keto-phenylpyruvate | cytosol | 4.2.1.51 | 411903.6.1868_10_13.peg | -
Phenylalanine Transaminase | 2-Oxoglutarate + L-phenylalanine ⇌ L-glutamate + keto-phenylpyruvate | cytosol | 2.6.1.1, 2.6.1.42, 2.6.1.5, 2.6.1.57, 2.6.1.58, 2.6.1.9 | 411903.6.1383_21.peg or 411903.6.1476_16_21.peg or 411903.6.1476_16_21.peg or 411903.6.1728_20.peg or 411903.6.314_21.peg or 411903.6.367_21.peg or 411903.6.500_21.peg or 411903.6.945_21.peg | -

Genes: 411903.6.1868_10_13.peg, 411903.6.1869_9.peg, 411903.6.peg.1873, 411903.6.peg.806, 411903.6.peg.1871, 411903.6.peg.1866, 411903.6.1383_21.peg, 411903.6.1476_16_21.peg, 411903.6.1728_20.peg, 411903.6.314_21.peg, 411903.6.367_21.peg, 411903.6.500_21.peg, 411903.6.945_21.peg, 411903.6.1870.peg, 411903.6.peg.1867, 411903.6.1867.peg, 411903.6.66_1.peg